# Metabolic pathways - Klebsiella pneumoniae CG43 (part 1 of 11)
KEGG pathway kpi01100
Organism: Klebsiella pneumoniae CG43 (Prokaryotes > Bacteria > Enterobacteria > Klebsiella)
Projected from a reference pathway through KEGG orthologs, so not all of it need apply to this organism.
Class: Pathway map

[Fatty acid biosynthesis, elongation (module M00083, complete in this genome)]
Step 1: Acetyl-[acyl-carrier protein] + Malonyl-[acyl-carrier protein] <=> Acetoacetyl-[acp]. Acetyl-[acyl-carrier protein] + Malonyl-[acyl-carrier protein] <=> Acetoacetyl-[acp] + CO2 + Acyl-carrier protein (R04355, EC 2.3.1.179, 2.3.1.41). Catalysed by 3-oxoacyl-[acyl-carrier-protein] synthase I: D364_13820; 3-oxoacyl-[acyl-carrier-protein] synthase II: D364_05675, D364_09105.
Step 2: Acetoacetyl-[acp] <=> (3R)-3-Hydroxybutanoyl-[acyl-carrier protein]. (3R)-3-Hydroxybutanoyl-[acyl-carrier protein] + NADP+ <=> Acetoacetyl-[acp] + NADPH + H+ (R04533, EC 1.1.1.100). Catalysed by 3-oxoacyl-[acyl-carrier protein] reductase: D364_01290, D364_03250, fabG (D364_05665), fabG (D364_08680).
Step 3: (3R)-3-Hydroxybutanoyl-[acyl-carrier protein] <=> But-2-enoyl-[acyl-carrier protein]. (3R)-3-Hydroxybutanoyl-[acyl-carrier protein] <=> But-2-enoyl-[acyl-carrier protein] + H2O (R04428, EC 4.2.1.59). Catalysed by 3-hydroxyacyl-[acyl-carrier protein] dehydratase / trans-2-decenoyl-[acyl-carrier protein] isomerase: D364_05120; 3-hydroxyacyl-[acyl-carrier-protein] dehydratase: D364_00930.
Step 4: But-2-enoyl-[acyl-carrier protein] <=> Butyryl-[acp]. Butyryl-[acp] + NAD+ <=> But-2-enoyl-[acyl-carrier protein] + NADH + H+ (R04429, EC 1.3.1.9). Catalysed by enoyl-[acyl-carrier protein] reductase I: D364_06675. Alternatively: Butyryl-[acp] + NADP+ <=> But-2-enoyl-[acyl-carrier protein] + NADPH + H+ (R04430, EC 1.3.1.10). Catalysed by enoyl-[acyl-carrier protein] reductase I: D364_06675.
Step 5: Butyryl-[acp] + Malonyl-[acyl-carrier protein] <=> 3-Oxohexanoyl-[acp]. Butyryl-[acp] + Malonyl-[acyl-carrier protein] <=> 3-Oxohexanoyl-[acp] + CO2 + Acyl-carrier protein (R04952, EC 2.3.1.179, 2.3.1.41). Catalysed by 3-oxoacyl-[acyl-carrier-protein] synthase I: D364_13820; 3-oxoacyl-[acyl-carrier-protein] synthase II: D364_05675, D364_09105.
Step 6: 3-Oxohexanoyl-[acp] <=> (3R)-3-Hydroxyhexanoyl-[acyl-carrier protein]. (3R)-3-Hydroxyhexanoyl-[acyl-carrier protein] + NADP+ <=> 3-Oxohexanoyl-[acp] + NADPH + H+ (R04953, EC 1.1.1.100). Catalysed by 3-oxoacyl-[acyl-carrier protein] reductase: D364_01290, D364_03250, fabG.
Step 7: (3R)-3-Hydroxyhexanoyl-[acyl-carrier protein] <=> trans-Hex-2-enoyl-[acp]. (3R)-3-Hydroxyhexanoyl-[acyl-carrier protein] <=> trans-Hex-2-enoyl-[acp] + H2O (R04954, EC 4.2.1.59). Catalysed by 3-hydroxyacyl-[acyl-carrier protein] dehydratase / trans-2-decenoyl-[acyl-carrier protein] isomerase: D364_05120; 3-hydroxyacyl-[acyl-carrier-protein] dehydratase: D364_00930.
Step 8: trans-Hex-2-enoyl-[acp] <=> Hexanoyl-[acp]. Hexanoyl-[acp] + NAD+ <=> trans-Hex-2-enoyl-[acp] + NADH + H+ (R04955, EC 1.3.1.9). Catalysed by enoyl-[acyl-carrier protein] reductase I: D364_06675. Alternatively: Hexanoyl-[acp] + NADP+ <=> trans-Hex-2-enoyl-[acp] + NADPH + H+ (R04956, EC 1.3.1.10). Catalysed by enoyl-[acyl-carrier protein] reductase I: D364_06675.
Step 9: Hexanoyl-[acp] + Malonyl-[acyl-carrier protein] <=> 3-Oxooctanoyl-[acp]. Hexanoyl-[acp] + Malonyl-[acyl-carrier protein] <=> 3-Oxooctanoyl-[acp] + CO2 + Acyl-carrier protein (R04957, EC 2.3.1.179, 2.3.1.41). Catalysed by 3-oxoacyl-[acyl-carrier-protein] synthase I: D364_13820; 3-oxoacyl-[acyl-carrier-protein] synthase II: D364_05675, D364_09105.
Step 10: 3-Oxooctanoyl-[acp] <=> (3R)-3-Hydroxyoctanoyl-[acyl-carrier protein]. (3R)-3-Hydroxyoctanoyl-[acyl-carrier protein] + NADP+ <=> 3-Oxooctanoyl-[acp] + NADPH + H+ (R04536, EC 1.1.1.100). Catalysed by 3-oxoacyl-[acyl-carrier protein] reductase: D364_01290, D364_03250, fabG.
Step 11: (3R)-3-Hydroxyoctanoyl-[acyl-carrier protein] <=> trans-Oct-2-enoyl-[acp]. (3R)-3-Hydroxyoctanoyl-[acyl-carrier protein] <=> trans-Oct-2-enoyl-[acp] + H2O (R04537, EC 4.2.1.59). Catalysed by 3-hydroxyacyl-[acyl-carrier protein] dehydratase / trans-2-decenoyl-[acyl-carrier protein] isomerase: D364_05120; 3-hydroxyacyl-[acyl-carrier-protein] dehydratase: D364_00930.
Step 12: trans-Oct-2-enoyl-[acp] <=> Octanoyl-[acp]. Octanoyl-[acp] + NAD+ <=> trans-Oct-2-enoyl-[acp] + NADH + H+ (R04958, EC 1.3.1.9). Catalysed by enoyl-[acyl-carrier protein] reductase I: D364_06675. Alternatively: Octanoyl-[acp] + NADP+ <=> trans-Oct-2-enoyl-[acp] + NADPH + H+ (R04959, EC 1.3.1.10). Catalysed by enoyl-[acyl-carrier protein] reductase I: D364_06675.
Step 13: Octanoyl-[acp] + Malonyl-[acyl-carrier protein] <=> 3-Oxodecanoyl-[acp]. Octanoyl-[acp] + Malonyl-[acyl-carrier protein] <=> 3-Oxodecanoyl-[acp] + CO2 + Acyl-carrier protein (R04960, EC 2.3.1.179, 2.3.1.41). Catalysed by 3-oxoacyl-[acyl-carrier-protein] synthase I: D364_13820; 3-oxoacyl-[acyl-carrier-protein] synthase II: D364_05675, D364_09105.
Step 14: 3-Oxodecanoyl-[acp] <=> (3R)-3-Hydroxydecanoyl-[acyl-carrier protein]. (3R)-3-Hydroxydecanoyl-[acyl-carrier protein] + NADP+ <=> 3-Oxodecanoyl-[acp] + NADPH (R04534, EC 1.1.1.100). Catalysed by 3-oxoacyl-[acyl-carrier protein] reductase: D364_01290, D364_03250, fabG.
Step 15: (3R)-3-Hydroxydecanoyl-[acyl-carrier protein] <=> trans-Dec-2-enoyl-[acp]. (3R)-3-Hydroxydecanoyl-[acyl-carrier protein] <=> trans-Dec-2-enoyl-[acp] + H2O (R04535, EC 4.2.1.59). Catalysed by 3-hydroxyacyl-[acyl-carrier protein] dehydratase / trans-2-decenoyl-[acyl-carrier protein] isomerase: D364_05120; 3-hydroxyacyl-[acyl-carrier-protein] dehydratase: D364_00930.
Step 16: trans-Dec-2-enoyl-[acp] <=> Decanoyl-[acp]. Decanoyl-[acp] + NAD+ <=> trans-Dec-2-enoyl-[acp] + NADH + H+ (R04961, EC 1.3.1.9). Catalysed by enoyl-[acyl-carrier protein] reductase I: D364_06675. Alternatively: Decanoyl-[acp] + NADP+ <=> trans-Dec-2-enoyl-[acp] + NADPH + H+ (R04962, EC 1.3.1.10). Catalysed by enoyl-[acyl-carrier protein] reductase I: D364_06675.
Step 17: Decanoyl-[acp] + Malonyl-[acyl-carrier protein] <=> 3-Oxododecanoyl-[acp]. Decanoyl-[acp] + Malonyl-[acyl-carrier protein] <=> 3-Oxododecanoyl-[acp] + CO2 + Acyl-carrier protein (R04963, EC 2.3.1.179, 2.3.1.41). Catalysed by 3-oxoacyl-[acyl-carrier-protein] synthase I: D364_13820; 3-oxoacyl-[acyl-carrier-protein] synthase II: D364_05675, D364_09105.
Step 18: 3-Oxododecanoyl-[acp] <=> (3R)-3-Hydroxydodecanoyl-[acyl-carrier protein]. (3R)-3-Hydroxydodecanoyl-[acyl-carrier protein] + NADP+ <=> 3-Oxododecanoyl-[acp] + NADPH + H+ (R04964, EC 1.1.1.100). Catalysed by 3-oxoacyl-[acyl-carrier protein] reductase: D364_01290, D364_03250, fabG.
Step 19: (3R)-3-Hydroxydodecanoyl-[acyl-carrier protein] <=> trans-Dodec-2-enoyl-[acp]. (3R)-3-Hydroxydodecanoyl-[acyl-carrier protein] <=> trans-Dodec-2-enoyl-[acp] + H2O (R04965, EC 4.2.1.59). Catalysed by 3-hydroxyacyl-[acyl-carrier protein] dehydratase / trans-2-decenoyl-[acyl-carrier protein] isomerase: D364_05120; 3-hydroxyacyl-[acyl-carrier-protein] dehydratase: D364_00930.
Step 20: trans-Dodec-2-enoyl-[acp] <=> Dodecanoyl-[acyl-carrier protein]. Dodecanoyl-[acyl-carrier protein] + NAD+ <=> trans-Dodec-2-enoyl-[acp] + NADH + H+ (R04724, EC 1.3.1.9). Catalysed by enoyl-[acyl-carrier protein] reductase I: D364_06675. Alternatively: Dodecanoyl-[acyl-carrier protein] + NADP+ <=> trans-Dodec-2-enoyl-[acp] + NADPH + H+ (R04725, EC 1.3.1.10). Catalysed by enoyl-[acyl-carrier protein] reductase I: D364_06675.
Step 21: Dodecanoyl-[acyl-carrier protein] + Malonyl-[acyl-carrier protein] <=> 3-Oxotetradecanoyl-[acp]. Dodecanoyl-[acyl-carrier protein] + Malonyl-[acyl-carrier protein] <=> 3-Oxotetradecanoyl-[acp] + CO2 + Acyl-carrier protein (R04726, EC 2.3.1.179, 2.3.1.41). Catalysed by 3-oxoacyl-[acyl-carrier-protein] synthase I: D364_13820; 3-oxoacyl-[acyl-carrier-protein] synthase II: D364_05675, D364_09105.
Step 22: 3-Oxotetradecanoyl-[acp] <=> (3R)-3-Hydroxytetradecanoyl-[acyl-carrier protein]. (3R)-3-Hydroxytetradecanoyl-[acyl-carrier protein] + NADP+ <=> 3-Oxotetradecanoyl-[acp] + NADPH + H+ (R04566, EC 1.1.1.100). Catalysed by 3-oxoacyl-[acyl-carrier protein] reductase: D364_01290, D364_03250, fabG.
Step 23: (3R)-3-Hydroxytetradecanoyl-[acyl-carrier protein] <=> trans-Tetradec-2-enoyl-[acp]. (3R)-3-Hydroxytetradecanoyl-[acyl-carrier protein] <=> trans-Tetradec-2-enoyl-[acp] + H2O (R04568, EC 4.2.1.59). Catalysed by 3-hydroxyacyl-[acyl-carrier protein] dehydratase / trans-2-decenoyl-[acyl-carrier protein] isomerase: D364_05120; 3-hydroxyacyl-[acyl-carrier-protein] dehydratase: D364_00930.
Step 24: trans-Tetradec-2-enoyl-[acp] <=> Tetradecanoyl-[acp]. Tetradecanoyl-[acp] + NAD+ <=> trans-Tetradec-2-enoyl-[acp] + NADH + H+ (R04966, EC 1.3.1.9). Catalysed by enoyl-[acyl-carrier protein] reductase I: D364_06675. Alternatively: Tetradecanoyl-[acp] + NADP+ <=> trans-Tetradec-2-enoyl-[acp] + NADPH + H+ (R04967, EC 1.3.1.10). Catalysed by enoyl-[acyl-carrier protein] reductase I: D364_06675.
Step 25: Tetradecanoyl-[acp] + Malonyl-[acyl-carrier protein] <=> 3-Oxohexadecanoyl-[acp]. Tetradecanoyl-[acp] + Malonyl-[acyl-carrier protein] <=> 3-Oxohexadecanoyl-[acp] + CO2 + Acyl-carrier protein (R04968, EC 2.3.1.179, 2.3.1.41). Catalysed by 3-oxoacyl-[acyl-carrier-protein] synthase I: D364_13820; 3-oxoacyl-[acyl-carrier-protein] synthase II: D364_05675, D364_09105.
Step 26: 3-Oxohexadecanoyl-[acp] <=> (3R)-3-Hydroxypalmitoyl-[acyl-carrier protein]. (3R)-3-Hydroxypalmitoyl-[acyl-carrier protein] + NADP+ <=> 3-Oxohexadecanoyl-[acp] + NADPH + H+ (R04543, EC 1.1.1.100). Catalysed by 3-oxoacyl-[acyl-carrier protein] reductase: D364_01290, D364_03250, fabG.
Step 27: (3R)-3-Hydroxypalmitoyl-[acyl-carrier protein] <=> trans-Hexadec-2-enoyl-[acp]. (3R)-3-Hydroxypalmitoyl-[acyl-carrier protein] <=> trans-Hexadec-2-enoyl-[acp] + H2O (R04544, EC 4.2.1.59). Catalysed by 3-hydroxyacyl-[acyl-carrier protein] dehydratase / trans-2-decenoyl-[acyl-carrier protein] isomerase: D364_05120; 3-hydroxyacyl-[acyl-carrier-protein] dehydratase: D364_00930.
Step 28: trans-Hexadec-2-enoyl-[acp] <=> Hexadecanoyl-[acp]. Hexadecanoyl-[acp] + NAD+ <=> trans-Hexadec-2-enoyl-[acp] + NADH + H+ (R04969, EC 1.3.1.9). Catalysed by enoyl-[acyl-carrier protein] reductase I: D364_06675. Alternatively: Hexadecanoyl-[acp] + NADP+ <=> trans-Hexadec-2-enoyl-[acp] + NADPH + H+ (R04970, EC 1.3.1.10). Catalysed by enoyl-[acyl-carrier protein] reductase I: D364_06675.

[beta-Oxidation (module M00087, complete in this genome)]
Step 1: Palmitoyl-CoA <=> trans-Hexadec-2-enoyl-CoA. Palmitoyl-CoA + FAD <=> trans-Hexadec-2-enoyl-CoA + FADH2 (R01279, EC 1.3.99.-). Catalysed by acyl-CoA dehydrogenase: fadE (D364_01145).
Step 2: trans-Hexadec-2-enoyl-CoA <=> (S)-3-Hydroxyhexadecanoyl-CoA. (S)-3-Hydroxyhexadecanoyl-CoA <=> trans-Hexadec-2-enoyl-CoA + H2O (R04738, EC 4.2.1.17). Catalysed by enoyl-CoA hydratase: D364_07220; 3-hydroxyacyl-CoA dehydrogenase / enoyl-CoA hydratase / 3-hydroxybutyryl-CoA epimerase: fadJ (D364_13870); 3-hydroxyacyl-CoA dehydrogenase / enoyl-CoA hydratase / 3-hydroxybutyryl-CoA epimerase / enoyl-CoA isomerase: fadB (D364_22110).
Step 3: (S)-3-Hydroxyhexadecanoyl-CoA <=> 3-Oxopalmitoyl-CoA. (S)-3-Hydroxyhexadecanoyl-CoA + NAD+ <=> 3-Oxopalmitoyl-CoA + NADH + H+ (R04737, EC 1.1.1.35). Catalysed by 3-hydroxyacyl-CoA dehydrogenase / enoyl-CoA hydratase / 3-hydroxybutyryl-CoA epimerase: fadJ; 3-hydroxyacyl-CoA dehydrogenase / enoyl-CoA hydratase / 3-hydroxybutyryl-CoA epimerase / enoyl-CoA isomerase: fadB.
Step 4: 3-Oxopalmitoyl-CoA <=> Tetradecanoyl-CoA + Acetyl-CoA. Tetradecanoyl-CoA + Acetyl-CoA <=> CoA + 3-Oxopalmitoyl-CoA (R03991, EC 2.3.1.16). Catalysed by acetyl-CoA acyltransferase: fadI (D364_13875), fadA (D364_22105).
Step 5: Tetradecanoyl-CoA <=> trans-Tetradec-2-enoyl-CoA. Tetradecanoyl-CoA + FAD <=> trans-Tetradec-2-enoyl-CoA + FADH2 (R03990, EC 1.3.99.-). Catalysed by acyl-CoA dehydrogenase: fadE.
Step 6: trans-Tetradec-2-enoyl-CoA <=> (S)-3-Hydroxytetradecanoyl-CoA. (S)-3-Hydroxytetradecanoyl-CoA <=> trans-Tetradec-2-enoyl-CoA + H2O (R04740, EC 4.2.1.17). Catalysed by enoyl-CoA hydratase: D364_07220; 3-hydroxyacyl-CoA dehydrogenase / enoyl-CoA hydratase / 3-hydroxybutyryl-CoA epimerase: fadJ; 3-hydroxyacyl-CoA dehydrogenase / enoyl-CoA hydratase / 3-hydroxybutyryl-CoA epimerase / enoyl-CoA isomerase: fadB.
Step 7: (S)-3-Hydroxytetradecanoyl-CoA <=> 3-Oxotetradecanoyl-CoA. (S)-3-Hydroxytetradecanoyl-CoA + NAD+ <=> 3-Oxotetradecanoyl-CoA + NADH (R04739, EC 1.1.1.35). Catalysed by 3-hydroxyacyl-CoA dehydrogenase / enoyl-CoA hydratase / 3-hydroxybutyryl-CoA epimerase: fadJ; 3-hydroxyacyl-CoA dehydrogenase / enoyl-CoA hydratase / 3-hydroxybutyryl-CoA epimerase / enoyl-CoA isomerase: fadB.
Step 8: 3-Oxotetradecanoyl-CoA <=> Lauroyl-CoA + Acetyl-CoA. Lauroyl-CoA + Acetyl-CoA <=> CoA + 3-Oxotetradecanoyl-CoA (R03858, EC 2.3.1.16). Catalysed by acetyl-CoA acyltransferase: fadI, fadA.
Step 9: Lauroyl-CoA <=> 2-trans-Dodecenoyl-CoA. Lauroyl-CoA + FAD <=> 2-trans-Dodecenoyl-CoA + FADH2 (R03857, EC 1.3.99.-). Catalysed by acyl-CoA dehydrogenase: fadE.
Step 10: 2-trans-Dodecenoyl-CoA <=> (S)-3-Hydroxydodecanoyl-CoA. (S)-3-Hydroxydodecanoyl-CoA <=> 2-trans-Dodecenoyl-CoA + H2O (R04170, EC 4.2.1.17). Catalysed by enoyl-CoA hydratase: D364_07220; 3-hydroxyacyl-CoA dehydrogenase / enoyl-CoA hydratase / 3-hydroxybutyryl-CoA epimerase: fadJ; 3-hydroxyacyl-CoA dehydrogenase / enoyl-CoA hydratase / 3-hydroxybutyryl-CoA epimerase / enoyl-CoA isomerase: fadB.
Step 11: (S)-3-Hydroxydodecanoyl-CoA <=> 3-Oxododecanoyl-CoA. (S)-3-Hydroxydodecanoyl-CoA + NAD+ <=> 3-Oxododecanoyl-CoA + NADH + H+ (R04741, EC 1.1.1.35). Catalysed by 3-hydroxyacyl-CoA dehydrogenase / enoyl-CoA hydratase / 3-hydroxybutyryl-CoA epimerase: fadJ; 3-hydroxyacyl-CoA dehydrogenase / enoyl-CoA hydratase / 3-hydroxybutyryl-CoA epimerase / enoyl-CoA isomerase: fadB.
Step 12: 3-Oxododecanoyl-CoA <=> Decanoyl-CoA + Acetyl-CoA. Decanoyl-CoA + Acetyl-CoA <=> CoA + 3-Oxododecanoyl-CoA (R04742, EC 2.3.1.16). Catalysed by acetyl-CoA acyltransferase: fadI, fadA.
Step 13: Decanoyl-CoA <=> trans-Dec-2-enoyl-CoA. Decanoyl-CoA + FAD <=> trans-Dec-2-enoyl-CoA + FADH2 (R04754, EC 1.3.99.-). Catalysed by acyl-CoA dehydrogenase: fadE.
Step 14: trans-Dec-2-enoyl-CoA <=> (S)-Hydroxydecanoyl-CoA. (S)-Hydroxydecanoyl-CoA <=> trans-Dec-2-enoyl-CoA + H2O (R04744, EC 4.2.1.17). Catalysed by enoyl-CoA hydratase: D364_07220; 3-hydroxyacyl-CoA dehydrogenase / enoyl-CoA hydratase / 3-hydroxybutyryl-CoA epimerase: fadJ; 3-hydroxyacyl-CoA dehydrogenase / enoyl-CoA hydratase / 3-hydroxybutyryl-CoA epimerase / enoyl-CoA isomerase: fadB.
Step 15: (S)-Hydroxydecanoyl-CoA <=> 3-Oxodecanoyl-CoA. Reaction R04743. No gene is listed for this step.
Step 16: 3-Oxodecanoyl-CoA <=> Octanoyl-CoA + Acetyl-CoA. Octanoyl-CoA + Acetyl-CoA <=> CoA + 3-Oxodecanoyl-CoA (R03778, EC 2.3.1.16). Catalysed by acetyl-CoA acyltransferase: fadI, fadA.
Step 17: Octanoyl-CoA <=> trans-Oct-2-enoyl-CoA. Octanoyl-CoA + FAD <=> trans-Oct-2-enoyl-CoA + FADH2 (R03777, EC 1.3.99.-). Catalysed by acyl-CoA dehydrogenase: fadE.
Step 18: trans-Oct-2-enoyl-CoA <=> (S)-3-Hydroxyoctanoyl-CoA. (S)-3-Hydroxyoctanoyl-CoA <=> trans-Oct-2-enoyl-CoA + H2O (R04746, EC 4.2.1.17). Catalysed by enoyl-CoA hydratase: D364_07220; 3-hydroxyacyl-CoA dehydrogenase / enoyl-CoA hydratase / 3-hydroxybutyryl-CoA epimerase: fadJ; 3-hydroxyacyl-CoA dehydrogenase / enoyl-CoA hydratase / 3-hydroxybutyryl-CoA epimerase / enoyl-CoA isomerase: fadB.
Step 19: (S)-3-Hydroxyoctanoyl-CoA <=> 3-Oxooctanoyl-CoA. (S)-3-Hydroxyoctanoyl-CoA + NAD+ <=> 3-Oxooctanoyl-CoA + NADH + H+ (R04745, EC 1.1.1.35). Catalysed by 3-hydroxyacyl-CoA dehydrogenase / enoyl-CoA hydratase / 3-hydroxybutyryl-CoA epimerase: fadJ; 3-hydroxyacyl-CoA dehydrogenase / enoyl-CoA hydratase / 3-hydroxybutyryl-CoA epimerase / enoyl-CoA isomerase: fadB.
Step 20: 3-Oxooctanoyl-CoA <=> Hexanoyl-CoA + Acetyl-CoA. Hexanoyl-CoA + Acetyl-CoA <=> CoA + 3-Oxooctanoyl-CoA (R04747, EC 2.3.1.16). Catalysed by acetyl-CoA acyltransferase: fadI, fadA.
Step 21: Hexanoyl-CoA <=> trans-Hex-2-enoyl-CoA. Hexanoyl-CoA + FAD <=> trans-Hex-2-enoyl-CoA + FADH2 (R04751, EC 1.3.99.-). Catalysed by acyl-CoA dehydrogenase: fadE.
Step 22: trans-Hex-2-enoyl-CoA <=> (S)-Hydroxyhexanoyl-CoA. (S)-Hydroxyhexanoyl-CoA <=> trans-Hex-2-enoyl-CoA + H2O (R04749, EC 4.2.1.17). Catalysed by enoyl-CoA hydratase: D364_07220; 3-hydroxyacyl-CoA dehydrogenase / enoyl-CoA hydratase / 3-hydroxybutyryl-CoA epimerase: fadJ; 3-hydroxyacyl-CoA dehydrogenase / enoyl-CoA hydratase / 3-hydroxybutyryl-CoA epimerase / enoyl-CoA isomerase: fadB.
Step 23: (S)-Hydroxyhexanoyl-CoA <=> 3-Oxohexanoyl-CoA. (S)-Hydroxyhexanoyl-CoA + NAD+ <=> 3-Oxohexanoyl-CoA + NADH + H+ (R04748, EC 1.1.1.35). Catalysed by 3-hydroxyacyl-CoA dehydrogenase / enoyl-CoA hydratase / 3-hydroxybutyryl-CoA epimerase: fadJ; 3-hydroxyacyl-CoA dehydrogenase / enoyl-CoA hydratase / 3-hydroxybutyryl-CoA epimerase / enoyl-CoA isomerase: fadB.
Step 24: 3-Oxohexanoyl-CoA <=> Butanoyl-CoA + Acetyl-CoA. Acetyl-CoA + Butanoyl-CoA <=> CoA + 3-Oxohexanoyl-CoA (R01177, EC 2.3.1.16, 2.3.1.9). Catalysed by acetyl-CoA C-acetyltransferase: D364_08675, D364_10550, D364_16595; acetyl-CoA acyltransferase: fadI, fadA.
Step 25: Butanoyl-CoA <=> Crotonoyl-CoA. Butanoyl-CoA + FAD <=> FADH2 + Crotonoyl-CoA (R01175, EC 1.3.99.-). Catalysed by acyl-CoA dehydrogenase: fadE.
Step 26: Crotonoyl-CoA <=> (S)-3-Hydroxybutanoyl-CoA. (S)-3-Hydroxybutanoyl-CoA <=> Crotonoyl-CoA + H2O (R03026, EC 4.2.1.17). Catalysed by enoyl-CoA hydratase: D364_07220; 3-hydroxyacyl-CoA dehydrogenase / enoyl-CoA hydratase / 3-hydroxybutyryl-CoA epimerase: fadJ; 3-hydroxyacyl-CoA dehydrogenase / enoyl-CoA hydratase / 3-hydroxybutyryl-CoA epimerase / enoyl-CoA isomerase: fadB.
Step 27: (S)-3-Hydroxybutanoyl-CoA <=> Acetoacetyl-CoA. (S)-3-Hydroxybutanoyl-CoA + NAD+ <=> Acetoacetyl-CoA + NADH + H+ (R01975, EC 1.1.1.35). Catalysed by 3-hydroxyacyl-CoA dehydrogenase / enoyl-CoA hydratase / 3-hydroxybutyryl-CoA epimerase: fadJ; 3-hydroxyacyl-CoA dehydrogenase / enoyl-CoA hydratase / 3-hydroxybutyryl-CoA epimerase / enoyl-CoA isomerase: fadB.
Step 28: Acetoacetyl-CoA <=> Acetyl-CoA. 2 Acetyl-CoA <=> CoA + Acetoacetyl-CoA (R00238, EC 2.3.1.16, 2.3.1.9). Catalysed by acetyl-CoA C-acetyltransferase: D364_08675, D364_10550, D364_16595; acetyl-CoA acyltransferase: fadI, fadA.

[Tetrahydrofolate biosynthesis, GTP => THF (module M00126, complete in this genome)]
Step 1: GTP <=> Formamidopyrimidine nucleoside triphosphate. GTP + H2O <=> Formamidopyrimidine nucleoside triphosphate (R00428, EC 3.5.4.16). Catalysed by GTP cyclohydrolase IA: D364_13195.
Step 2: Formamidopyrimidine nucleoside triphosphate <=> 2,5-Diaminopyrimidine nucleoside triphosphate. Formamidopyrimidine nucleoside triphosphate + H2O <=> 2,5-Diaminopyrimidine nucleoside triphosphate + Formate (R05046, EC 3.5.4.16). Catalysed by GTP cyclohydrolase IA: D364_13195.
Step 3: 2,5-Diaminopyrimidine nucleoside triphosphate <=> 2,5-Diamino-6-(5'-triphosphoryl-3',4'-trihydroxy-2'-oxopentyl)-amino-4-oxopyrimidine (R05048, EC 3.5.4.16). Catalysed by GTP cyclohydrolase IA: D364_13195.
Step 4: 2,5-Diamino-6-(5'-triphosphoryl-3',4'-trihydroxy-2'-oxopentyl)-amino-4-oxopyrimidine <=> 7,8-Dihydroneopterin 3'-triphosphate. 7,8-Dihydroneopterin 3'-triphosphate + H2O <=> 2,5-Diamino-6-(5'-triphosphoryl-3',4'-trihydroxy-2'-oxopentyl)-amino-4-oxopyrimidine (R04639, EC 3.5.4.16). Catalysed by GTP cyclohydrolase IA: D364_13195.
Step 5: 7,8-Dihydroneopterin 3'-triphosphate <=> Dihydroneopterin phosphate. 7,8-Dihydroneopterin 3'-triphosphate + H2O <=> Dihydroneopterin phosphate + Diphosphate (R04638, EC 3.6.1.67). Catalysed by dihydroneopterin triphosphate diphosphatase: nudB (D364_12095).
Step 6: Dihydroneopterin phosphate <=> 7,8-Dihydroneopterin. Reaction R04621. No gene is listed for this step.
Alternative to steps 5-6: 7,8-Dihydroneopterin 3'-triphosphate <=> 7,8-Dihydroneopterin. 7,8-Dihydroneopterin 3'-triphosphate + 3 H2O <=> 7,8-Dihydroneopterin + 3 Orthophosphate (R04620, EC 3.1.3.1). Catalysed by alkaline phosphatase: D364_01665.
Step 7: 7,8-Dihydroneopterin <=> 6-(Hydroxymethyl)-7,8-dihydropterin. 7,8-Dihydroneopterin <=> Glycolaldehyde + 6-(Hydroxymethyl)-7,8-dihydropterin (R03504, EC 4.1.2.25). Catalysed by 7,8-dihydroneopterin aldolase/epimerase/oxygenase: folB (D364_17830).
Step 8: 6-(Hydroxymethyl)-7,8-dihydropterin <=> 6-Hydroxymethyl-7,8-dihydropterin diphosphate. ATP + 6-(Hydroxymethyl)-7,8-dihydropterin <=> AMP + 6-Hydroxymethyl-7,8-dihydropterin diphosphate (R03503, EC 2.7.6.3). Catalysed by 2-amino-4-hydroxy-6-hydroxymethyldihydropteridine diphosphokinase: D364_00670.
Step 9: From the product of step 7: 6-(Hydroxymethyl)-7,8-dihydropterin <=> Dihydropteroate. 6-(Hydroxymethyl)-7,8-dihydropterin + 4-Aminobenzoate <=> Dihydropteroate + H2O (R03066, EC 2.5.1.15). Catalysed by dihydropteroate synthase: folP (D364_18415).
Step 10: From the product of step 8: 6-Hydroxymethyl-7,8-dihydropterin diphosphate <=> Dihydropteroate. 6-Hydroxymethyl-7,8-dihydropterin diphosphate + 4-Aminobenzoate <=> Diphosphate + Dihydropteroate (R03067, EC 2.5.1.15). Catalysed by dihydropteroate synthase: folP.
Step 11: Dihydropteroate <=> Dihydrofolate. ATP + Dihydropteroate + L-Glutamate <=> ADP + Orthophosphate + Dihydrofolate (R02237, EC 6.3.2.12, 6.3.2.17). Catalysed by dihydrofolate synthase / folylpolyglutamate synthase: D364_13780.
Step 12: Dihydrofolate <=> Tetrahydrofolate. Tetrahydrofolate + NAD+ <=> Dihydrofolate + NADH + H+ (R00936, EC 1.5.1.3). Catalysed by dihydrofolate reductase: folA (D364_00170); dihydromonapterin reductase / dihydrofolate reductase: D364_07475. Alternatively: Tetrahydrofolate + NADP+ <=> Dihydrofolate + NADPH + H+ (R00939, EC 1.5.1.3). Catalysed by dihydrofolate reductase: folA; dihydromonapterin reductase / dihydrofolate reductase: D364_07475.

[Citrate cycle (TCA cycle, Krebs cycle) (module M00009, complete in this genome)]
Step 1: Acetyl-CoA + Oxaloacetate <=> Citrate. Citrate + CoA <=> Acetyl-CoA + H2O + Oxaloacetate (R00351, EC 2.3.3.1). Catalysed by citrate synthase: gltA (D364_02510), gltA (D364_03810).
Step 2: Citrate <=> Isocitrate. Citrate <=> cis-Aconitate + H2O (R01325, EC 4.2.1.3). Catalysed by aconitate hydratase: D364_06615; aconitate hydratase 2 / 2-methylisocitrate dehydratase: D364_00580. Then: Isocitrate <=> cis-Aconitate + H2O (R01900, EC 4.2.1.3). Catalysed by aconitate hydratase: D364_06615; aconitate hydratase 2 / 2-methylisocitrate dehydratase: D364_00580. Alternatively: Citrate <=> Isocitrate (R01324, EC 4.2.1.3). Catalysed by aconitate hydratase: D364_06615; aconitate hydratase 2 / 2-methylisocitrate dehydratase: D364_00580.
Step 3: Isocitrate <=> 2-Oxoglutarate. Isocitrate + NADP+ <=> Oxalosuccinate + NADPH + H+ (R01899, EC 1.1.1.42). Catalysed by isocitrate dehydrogenase: D364_05935. Then: Oxalosuccinate <=> 2-Oxoglutarate + CO2 (R00268, EC 1.1.1.42). Catalysed by isocitrate dehydrogenase: D364_05935. Alternatively: Isocitrate + NADP+ <=> 2-Oxoglutarate + CO2 + NADPH + H+ (R00267, EC 1.1.1.42). Catalysed by isocitrate dehydrogenase: D364_05935.
Step 4: 2-Oxoglutarate + Enzyme N6-(lipoyl)lysine => [Dihydrolipoyllysine-residue succinyltransferase] S-succinyldihydrolipoyllysine. 2-Oxoglutarate + Thiamin diphosphate <=> 3-Carboxy-1-hydroxypropyl-ThPP + CO2 (R00621, EC 1.2.4.2). Catalysed by 2-oxoglutarate dehydrogenase E1 component: D364_03835. Then: 3-Carboxy-1-hydroxypropyl-ThPP + Enzyme N6-(lipoyl)lysine <=> [Dihydrolipoyllysine-residue succinyltransferase] S-succinyldihydrolipoyllysine + Thiamin diphosphate (R03316, EC 1.2.4.2). Catalysed by 2-oxoglutarate dehydrogenase E1 component: D364_03835. Alternatively: 2-Oxoglutarate + Enzyme N6-(lipoyl)lysine <=> [Dihydrolipoyllysine-residue succinyltransferase] S-succinyldihydrolipoyllysine + CO2 (R01700, EC 1.2.4.2). Catalysed by 2-oxoglutarate dehydrogenase E1 component: D364_03835.
Step 5: [Dihydrolipoyllysine-residue succinyltransferase] S-succinyldihydrolipoyllysine => Succinyl-CoA + Enzyme N6-(dihydrolipoyl)lysine. Succinyl-CoA + Enzyme N6-(dihydrolipoyl)lysine <=> CoA + [Dihydrolipoyllysine-residue succinyltransferase] S-succinyldihydrolipoyllysine (R02570, EC 2.3.1.61). Catalysed by 2-oxoglutarate dehydrogenase E2 component (dihydrolipoamide succinyltransferase): D364_03840.
Step 6: Enzyme N6-(dihydrolipoyl)lysine <=> Enzyme N6-(lipoyl)lysine. Enzyme N6-(dihydrolipoyl)lysine + NAD+ <=> Enzyme N6-(lipoyl)lysine + NADH + H+ (R07618, EC 1.8.1.4). Catalysed by dihydrolipoyl dehydrogenase: D364_00560, D364_01315.
Step 7: Succinyl-CoA <=> Succinate. ATP + Succinate + CoA <=> ADP + Orthophosphate + Succinyl-CoA (R00405, EC 6.2.1.5). Catalysed by succinyl-CoA synthetase alpha subunit: D364_03850; succinyl-CoA synthetase beta subunit: sucC (D364_03845).
Step 8: Succinate <=> Fumarate. Quinone + Succinate <=> Hydroquinone + Fumarate (R02164, EC 1.3.5.1). Catalysed by succinate dehydrogenase flavoprotein subunit: sdhA (D364_03825); succinate dehydrogenase iron-sulfur subunit: sdhB (D364_03830); succinate dehydrogenase cytochrome b subunit: sdhC (D364_03815); succinate dehydrogenase membrane anchor subunit: sdhD (D364_03820); succinate dehydrogenase flavoprotein subunit: D364_23165; succinate dehydrogenase iron-sulfur subunit: D364_23160; succinate dehydrogenase subunit C: D364_23155; succinate dehydrogenase subunit D: D364_23150.
Step 9: Fumarate <=> (S)-Malate. (S)-Malate <=> Fumarate + H2O (R01082, EC 4.2.1.2). Catalysed by fumarate hydratase D: D364_10925; fumarate hydratase, class I: D364_07440, D364_07840; fumarate hydratase, class II: fumC (D364_07445).
Step 10: (S)-Malate <=> Oxaloacetate. (S)-Malate + NAD+ <=> Oxaloacetate + NADH + H+ (R00342, EC 1.1.1.37). Catalysed by malate dehydrogenase: D364_18655. Alternatively: (S)-Malate + Quinone <=> Oxaloacetate + Hydroquinone (R00361, EC 1.1.5.4). Catalysed by malate dehydrogenase (quinone): D364_07880, D364_13395.

[De novo purine biosynthesis, PRPP + glutamine => IMP (module M00048, complete in this genome)]
Step 1: 5-Phospho-alpha-D-ribose 1-diphosphate + L-Glutamine <=> 5-Phosphoribosylamine. 5-Phosphoribosylamine + Diphosphate + L-Glutamate <=> L-Glutamine + 5-Phospho-alpha-D-ribose 1-diphosphate + H2O (R01072, EC 2.4.2.14). Catalysed by amidophosphoribosyltransferase: D364_13765.
Step 2: 5-Phosphoribosylamine <=> 5'-Phosphoribosylglycinamide. ATP + 5-Phosphoribosylamine + Glycine <=> ADP + Orthophosphate + 5'-Phosphoribosylglycinamide (R04144, EC 6.3.4.13). Catalysed by phosphoribosylamine---glycine ligase: D364_22340.
Step 3: 5'-Phosphoribosylglycinamide <=> 5'-Phosphoribosyl-N-formylglycinamide. 10-Formyltetrahydrofolate + 5'-Phosphoribosylglycinamide <=> Tetrahydrofolate + 5'-Phosphoribosyl-N-formylglycinamide (R04325, EC 2.1.2.2). Catalysed by phosphoribosylglycinamide formyltransferase 1: purN (D364_14390). Alternatively: Formate + ATP + 5'-Phosphoribosylglycinamide <=> ADP + Orthophosphate + 5'-Phosphoribosyl-N-formylglycinamide (R06974, EC 6.3.1.21). Catalysed by phosphoribosylglycinamide formyltransferase 2: D364_12020.
Step 4: 5'-Phosphoribosyl-N-formylglycinamide <=> 2-(Formamido)-N1-(5'-phosphoribosyl)acetamidine. ATP + 5'-Phosphoribosyl-N-formylglycinamide + L-Glutamine + H2O <=> ADP + Orthophosphate + 2-(Formamido)-N1-(5'-phosphoribosyl)acetamidine + L-Glutamate (R04463, EC 6.3.5.3). Catalysed by phosphoribosylformylglycinamidine synthase: D364_14795.
Step 5: 2-(Formamido)-N1-(5'-phosphoribosyl)acetamidine <=> Aminoimidazole ribotide. ATP + 2-(Formamido)-N1-(5'-phosphoribosyl)acetamidine <=> ADP + Orthophosphate + Aminoimidazole ribotide (R04208, EC 6.3.3.1). Catalysed by phosphoribosylformylglycinamidine cyclo-ligase: D364_14385.
Step 6: Aminoimidazole ribotide <=> 5-Carboxyamino-1-(5-phospho-D-ribosyl)imidazole. ATP + Aminoimidazole ribotide + HCO3- <=> ADP + Orthophosphate + 5-Carboxyamino-1-(5-phospho-D-ribosyl)imidazole (R07404, EC 6.3.4.18). Catalysed by 5-(carboxyamino)imidazole ribonucleotide synthase: D364_02445.
Step 7: 5-Carboxyamino-1-(5-phospho-D-ribosyl)imidazole <=> 1-(5-Phospho-D-ribosyl)-5-amino-4-imidazolecarboxylate (R07405, EC 5.4.99.18). Catalysed by 5-(carboxyamino)imidazole ribonucleotide mutase: purE (D364_02450).
